Gut microbiome atlas model msp_0711c, a genome-scale metabolic model of Rikenella microfusus (metagenomic species pangenome msp_0711c): subsystems with one or two reactions
The model file names no subsystems; reactions are grouped by the subsystem or pathway that their identifiers have in BiGG, VMH, KEGG or MetaCyc, so a group may be only a fragment of its pathway.

(aminomethyl)phosphonate degradation
- H2O + PPi → 2 Phosphate + 2 H+ in the cytosol. Pyrophosphate phosphohydrolase (EC 3.6.1.1), no gene assigned.

pyruvate fermentation to acetate and lactate I
- NAD + CoA + Pyruvate → NADH + CO2 + Acetyl-CoA in the cytosol. pyruvate:NAD+ 2-oxidoreductase (CoA-acetylating) (EC 1.2.4.1, 1.8.1.4, 2.3.1.12, 1.2.1.51), no gene assigned.

superoxide radicals degradation
- 2 O2- → O2 + H2O2 in the cytosol. Superoxide:superoxide oxidoreductase (EC 1.15.1.1), no gene assigned.

D-Alanine metabolism
- L-Alanine ⇌ D-Alanine in the cytosol. L-Alanine racemase (EC 5.1.1.1), no gene assigned.
- ATP + 2 D-Alanine → ADP + Phosphate + H+ + Ala-Ala in the cytosol. D-AlanineD-Alanine ligase (ADP-forming) (EC 6.3.2.4), no gene assigned.

superpathway of chorismate metabolism
- H2O + GTP → Formate + H+ + 7,8-Dihydroneopterin 3'-triphosphate in the cytosol. GTP 7,8-8,9-dihydrolase (EC 3.5.4.16), no gene assigned.

Nitrogen metabolism
- 2 H2O + R-CN ⇌ NH3 + Carboxylic acid in the cytosol. Nitrile aminohydrolase (EC 3.5.5.1, 3.5.5.2, 3.5.5.5, 3.5.5.7), no gene assigned.
- ADP + Carbamoylphosphate → ATP + H+ + Carbamate in the cytosol. ATP:carbamate phosphotransferase (EC 2.7.2.2), no gene assigned.

S-methyl-5-thio-alpha-D-ribose 1-phosphate degradation II
- MTTL + O-Acetyl-L-homoserine → Acetate + L-Methionine + H+ in the cytosol. O-Acetyl-L-homoserine acetate-lyase (adding methanethiol) (EC 2.5.1.49, 4.2.99.10), no gene assigned.

glycerol degradation V
- Phosphoenolpyruvate + Glycerone → Pyruvate + Glycerone-phosphate in the cytosol. Phosphoenolpyruvate:glycerone phosphotransferase (EC 2.7.1.121), no gene assigned.

choline-O-sulfate degradation
- H2O + Choline sulfate → Sulfate + H+ + Choline in the cytosol. Choline sulfate sulfohydrolase (EC 3.1.6.6), no gene assigned.

Carbon fixation in photosynthetic organisms
- D-fructose-6-phosphate + Glyceraldehyde3-phosphate ⇌ D-Xylulose5-phosphate + D-Erythrose4-phosphate in the cytosol. D-Fructose 6-phosphate:D-glyceraldehyde-3-phosphate glycolaldehyde (EC 2.2.1.1), no gene assigned.
- Sedoheptulose 1,7-bisphosphate ⇌ Glycerone-phosphate + D-Erythrose4-phosphate in the cytosol. Sedoheptulose 1,7-bisphosphate D-glyceraldehyde-3-phosphate-lyase (EC 4.1.2.13), no gene assigned.

Synthesis and degradation of ketone bodies
- HMG-CoA ⇌ Acetyl-CoA + Acetoacetate in the cytosol. (S)-3-Hydroxy-3-methylglutaryl-CoA acetoacetate-lyase (EC 4.1.3.4), no gene assigned.

L-idonate degradation
- NADH + H+ + 5-Dehydrogluconate → NAD + GLCN in the cytosol. D-Gluconate:NAD+ 5-oxidoreductase (EC 1.1.1.69), no gene assigned.
- NADPH + H+ + 5-Dehydrogluconate → NADP + GLCN in the cytosol. D-Gluconate:NADP+ 5-oxidoreductase (EC 1.1.1.69), no gene assigned.

sedoheptulose bisphosphate bypass
- ATP + Sedoheptulose7-phosphate → ADP + Sedoheptulose 1,7-bisphosphate in the cytosol. ATP:Sedoheptulose 7-phosphate 1-phosphotransferase (EC 2.7.1.11), no gene assigned.

L-lysine biosynthesis I
- Pyruvate + L-Aspartate4-semialdehyde → 2 H2O + H+ + Dihydrodipicolinate in the cytosol. L-Aspartate-4-semialdehyde hydro-lyase (adding pyruvate and (EC 4.2.1.52), no gene assigned.

Benzoate degradation
- H2O + 2-Hydroxymuconic semialdehyde → Formate + H+ + Oxopent-4-enoate in the cytosol. 2-hydroxymuconic semi-aldehyde (EC 3.7.1.9), no gene assigned.
- H+ + 4-Carboxymuconolactone ⇌ CO2 + 3-oxoadipate-enol-lactone in the cytosol. 4-Carboxymuconolactone carboxy-lyase (EC 4.1.1.44), no gene assigned.

Ascorbate and aldarate metabolism
- 2 H2O + NAD + Glucurone → NADH + 3 H+ + D-Glucarate in the cytosol. D-Glucuronolactone:NAD+ oxidoreductase (EC 1.2.1.3), no gene assigned.
- H2O + L-Galactose 1-phosphate → Phosphate + H+ + L-Galactose in the cytosol. rxn07489 (EC 3.1.3.-), no gene assigned.

Lysine degradation
- H2O + NAD + 4-Trimethylammoniobutanal → NADH + 2 H+ + gamma-butyrobetaine in the cytosol. 4-Trimethylammoniobutanal:NAD+ 1-oxidoreductase (EC 1.2.1.3, 1.2.1.47), no gene assigned.
- Glycine + 4-Trimethylammoniobutanal ⇌ 3-Hydroxy-N6,N6,N6-trimethyl-L-lysine in the cytosol. 5,10-Methylenetetrahydrofolate:glycine hydroxymethyltransferase (EC 2.1.2.1, 4.1.2.-), no gene assigned.

Phosphonate and phosphinate metabolism
- Pyruvate + Ciliatine ⇌ L-Alanine + Phosphonoacetaldehyde in the cytosol. (2-Aminoethyl)phosphonate:pyruvate aminotransferase (EC 2.6.1.37), no gene assigned.
- Acetyl-CoA + Demethylphosphinothricin ⇌ CoA + N-Adpt in the cytosol. acetyl-CoA:demethylphosphinothricin N-acetyltransferase (EC 2.3.1.-, 2.3.1.183), no gene assigned.

D-Arginine and D-ornithine metabolism
- H2O + NADP + 2,4-Diaminopentanoate ⇌ NADPH + NH3 + H+ + 2-Amino-4-oxopentanoate in the cytosol. D-threo-2,4-diaminopentanoate:NADP+ oxidoreductase(phosphorylating) (EC 1.2.1.12, 1.4.1.12), no gene assigned.

Steroid biosynthesis
- S-Adenosyl-L-methionine + Zymosterol → S-Adenosyl-homocysteine + H+ + Fecosterol in the cytosol. S-Adenosyl-L-methionine:zymosterol C-methyltransferase (EC 2.1.1.41), no gene assigned.
- S-Adenosyl-L-methionine + Cycloartenol → S-Adenosyl-homocysteine + H+ + 24-Methylenecycloartanol in the cytosol. rxn07312 (EC 2.1.1.41), no gene assigned.

lactose degradation II
- H2O + 3-Ketolactose → beta-D-Glucose + 3-Keto-beta-D-galactose in the cytosol. 3-Ketolactose galactohydrolase (EC 3.2.1.23), no gene assigned.

Phenylpropanoid biosynthesis
- H2O + beta-D-Glucosyl-2-coumarinate → D-Glucose + 2-Coumarinate in the cytosol. beta-D-Glucosyl-2-coumarinate glucohydrolase (EC 3.2.1.21), no gene assigned.

Aminobenzoate degradation
- NADPH + H+ + Chinone → NADP + Quinol in the cytosol. NADPH:p-benzoquinone oxidoreductase (EC 1.6.5.6, 1.6.5.2), no gene assigned.
- 2 H2O + Cyanobenzene ⇌ NH3 + Benzoate in the cytosol. Nitrile aminohydrolase (EC 3.5.5.1), no gene assigned.

Styrene degradation
- H2O + 2-Hydroxy-6-oxoocta-2,4,7-trienoate → H+ + Acrylate + Oxopent-4-enoate in the cytosol. 2-Hydroxy-6-oxoocta-2,4,7-trienoate formylhydrolase (EC 3.7.1.9), no gene assigned.
- NH3 + PACT → 2 H2O + H+ + Benzyl cyanide in the cytosol. phenylacetonitrile aminohydrolase (EC 3.5.5.1), no gene assigned.

Butirosin and neomycin biosynthesis
- NADPH + FMN + H+ → NADP + FMNH2 in the cytosol. FMNH2:NADP+ oxidoreductase (EC 1.5.1.29), no gene assigned.

Xylene degradation
- H2O + 2-Hydroxy-5-methyl-cis,cis-muconic semialdehyde → Formate + H+ + 2-Hydroxy-cis-hex-2,4-dienoate in the cytosol. 2-Hydroxy-5-methyl-cis,cis-muconic-semialdehyde formylhydrolase (EC 3.7.1.9), no gene assigned.

Limonene and pinene degradation
- H2O + NAD + Perillaldehyde → NADH + 2 H+ + Perillic acid in the cytosol. Aldehyde:NAD+ oxidoreductase (EC 1.2.1.3), no gene assigned.

Biosynthesis of ansamycins
- ribose-5-phosphate + Aminofructose 6-phosphate → Sedoheptulose7-phosphate + Iminoerythrose 4-phosphate in the cytosol. sedoheptulose-7-phosphate:D-glyceraldehyde-3-phosphate (EC 2.2.1.1), no gene assigned.

colanic acid building blocks biosynthesis
- GDP-4-dehydro-D-rhamnose ⇌ GDP-4-keto-6-L-deoxygalactose in the cytosol. rxn04865 (EC 1.1.1.271), no gene assigned.

Metabolism of xenobiotics by cytochrome P450
- NAD + Chloral hydrate → NADH + 2 H+ + Trichloroacetate in the cytosol. Chloral:NAD(P)+ oxidoreductase (EC 1.2.1.5), no gene assigned.

glycine betaine biosynthesis IV (from glycine)
- S-Adenosyl-L-methionine + Sarcosine → S-Adenosyl-homocysteine + H+ + Dimethylglycine in the cytosol. S-adenosyl-L-methionine:sarcosine N-methyltransferase (EC 2.1.1.156, 2.1.1.157), no gene assigned.
- S-Adenosyl-homocysteine + H+ + BET → S-Adenosyl-L-methionine + Dimethylglycine in the cytosol. S-adenosyl-L-methionine:N,N-dimethylglycine N-methyltransferase (EC 2.1.1.157), no gene assigned.

superpathway of L-arginine and L-ornithine degradation
- 4-Aminobutanal → H2O + 1-Pyrroline in the cytosol. rxn05118 (EC 2.6.1.82), no gene assigned.

N-Glycan biosynthesis
- GDP-mannose + Dolichyl phosphate ⇌ GDP + Dolichyl phosphate D-mannose in the cytosol. GDPmannose:dolichyl-phosphate O-beta-D-mannosyltransferase (EC 2.4.1.83), no gene assigned.

Ether lipid metabolism
- Acyl-CoA + 1-Alkyl-sn-glycero-3-phosphate → CoA + 2-Acyl-1-alkyl-sn-glycero-3-phosphate in the cytosol. Acetyl-CoA:1-alkyl-sn-glycero-3-phosphate 2-O-acetyltransferase (EC 2.3.1.51), no gene assigned.

Glycosphingolipid biosynthesis - ganglio series
- H2O + GM2 → N-Acetyl-D-chondrosamine + GM3 in the cytosol. N-Acetyl-D-galactosaminyl-(N-acetylneuraminyl)-D-galactosyl-D- (EC 3.2.1.52), no gene assigned.

Penicillin and cephalosporin biosynthesis
- H2O + Penam → H+ + Penicilloic acid in the cytosol. Penicillin hydrolase (EC 3.5.2.6), no gene assigned.

hypusine biosynthesis
- NADH + 2 H+ + Dehydrospermidine → NAD + Spermidine in the cytosol. rxn07308 (EC 2.5.1.46), no gene assigned.

UREA CYCLE
- 2 ATP + NH3 + H2CO3 → 2 ADP + Phosphate + H+ + Carbamoylphosphate in the cytosol. rxn07456 (EC 6.3.5.5), no gene assigned.

Biosynthesis of unsaturated fatty acids
- NADPH + H+ + 3-Oxostearoyl-CoA → NADP + 3-Hydroxystearoyl-CoA in the cytosol. rxn07573 (EC 1.1.1.-), no gene assigned.

enterobacterial common antigen biosynthesis
- UDP-N-acetylglucosamine + Undecaprenylphosphate ⇌ UMP + Undecaprenyl diphospho N-acetyl-glucosamine in the cytosol. UDP-N-acetylglucosamine:undecaprenylphosphate N-acetylglucosamine -1-phosphate transferase (EC 2.7.8.33), no gene assigned.

superpathway of cytosolic glycolysis (plants), pyruvate dehydrogenase and TCA cycle
- NAD + CoA + 2-Oxoglutarate → NADH + CO2 + Succinyl-CoA in the cytosol. 2-Oxogluterate dehydrogenase (EC 1.2.4.2, 1.8.1.4, 2.3.1.61), no gene assigned.

superpathway of fatty acid biosynthesis II (plant)
- NADH + H+ + (2E)-Hexadecenoyl-[acp] → NAD + Palmitoyl-ACP in the cytosol. enoyl-[acyl-carrier-protein] reductase (NADH) (n-C16:0) (EC 1.3.1.9), no gene assigned.

palmitate biosynthesis I (animals and fungi)
- NADPH + H+ + (2E)-Hexadecenoyl-[acp] → NADP + Palmitoyl-ACP in the cytosol. enoyl-[acyl-carrier-protein] reductase (NADPH) (n-C16:0) (EC 1.3.1.10), no gene assigned.

superpathway of branched chain amino acid biosynthesis
- NADPH + H+ + 2-Aceto-2-hydroxybutanoate → NADP + 2,3-Dihydroxy-3-methylvalerate in the cytosol. ketol-acid reductoisomerase (2-Acetolactate) (EC 1.1.1.86), no gene assigned.

superpathway of phospholipid biosynthesis I (bacteria)
- Glycerol-3-phosphate + strcoa → CoA + 1-octadecanoyl-sn-glycerol 3-phosphate in the cytosol. stearoyl-glycerol-3-phosphate O-acyltransferase (EC 2.3.1.15), no gene assigned.

Flavone and flavonol biosynthesis
- H2O + Luteolin 7-O-[beta-D-glucuronosyl-(1->2)-beta-D-glucuronide]-4'-O-beta-D- glucuronide → Glucuronate + Luteolin 7-O-beta-D-diglucuronide in the cytosol. beta-D-glucuronoside glucuronosohydrolase (EC 3.2.1.31), no gene assigned.

1,5-anhydrofructose degradation
- NADPH + H+ + 1,5-Anhydro-D-fructose → NADP + 1,5-Anhydro-D-mannitol in the cytosol. 1,5-anhydro-D-mannitol:NADP+ oxidoreductase (EC 1.1.1.292), no gene assigned.

sulfide oxidation III (persulfide dioxygenase)
- H2O + O2 + S-Sulfanylglutathione → GSH + Sulfite in the cytosol. S-sulfanylglutathione:oxygen oxidoreductase (EC 1.13.11.18), no gene assigned.

ketogluconate metabolism
- NADP + L-Sorbosonate ⇌ NADPH + H+ + 2,5-diketo-D-gluconate in the cytosol. 2-dehydro-L-idonate:NADP+ 5-oxidoreductase (EC 1.1.1.274), no gene assigned.

ATP biosynthesis
- ADP [cytosol] + Phosphate [cytosol] + 4 H+ [extracellularC] → H2O [cytosol] + ATP [cytosol] + 3 H+ [cytosol]. ATP synthase (four protons for one ATP) (periplasm) (EC 3.6.3.14, 7.1.2.2), no gene assigned.

L-leucine degradation I
- ADP + Phosphate + Isovaleryl-CoA → ATP + CoA + Isovaleric acid in the cytosol. 4-Methyl-2-oxopentanoate:NAD+ oxidoreductase (EC 1.2.1.25), no gene assigned.